# Cardiolipin Biosynthesis CL(a-13:0/a-17:0/i-15:0/a-13:0)[rac] (SMP0546118)

Organism: Bos taurus
Category: Metabolite Pathway / Metabolic
Propagated by homology from SMP0366345

## Description
Cardiolipin (CL) is an important component of the inner mitochondrial membrane where it constitutes about 20% of the total lipid composition. It is essential for the optimal function of numerous enzymes that are involved in mitochondrial energy metabolism (Wikipedia). Cardiolipin biosynthesis occurs mainly in the mitochondria, but there also exists an alternative synthesis route for CDP-diacylglycerol that takes place in the endoplasmic reticulum. This second route may supplement this pathway. All membrane-localized enzymes are coloured dark green in the image. First, dihydroxyacetone phosphate (or glycerone phosphate) from glycolysis is used by the cytosolic enzyme glycerol-3-phosphate dehydrogenase [NAD(+)] to synthesize sn-glycerol 3-phosphate. Second, the mitochondrial outer membrane enzyme glycerol-3-phosphate acyltransferase esterifies an acyl-group to the sn-1 position of sn-glycerol 3-phosphate to form 1-acyl-sn-glycerol 3-phosphate (lysophosphatidic acid or LPA). Third, the enzyme 1-acyl-sn-glycerol-3-phosphate acyltransferase converts LPA into phosphatidic acid (PA or 1,2-diacyl-sn-glycerol 3-phosphate) by esterifying an acyl-group to the sn-2 position of the glycerol backbone. PA is then transferred to the inner mitochondrial membrane to continue cardiolipin synthesis. Fourth, magnesium-dependent phosphatidate cytidylyltransferase catalyzes the conversion of PA into CDP-diacylglycerol. Fifth, CDP-diacylglycerol--glycerol-3-phosphate 3-phosphatidyltransferase synthesizes phosphatidylglycerophosphate (PGP). Sixth, phosphatidylglycerophosphatase and protein-tyrosine phosphatase dephosphorylates PGP to form phosphatidylglycerol (PG). Last, cardiolipin synthase catalyzes the synthesis of cardiolipin by transferring a phosphatidyl group from a second CDP-diacylglycerol to PG. It requires a divalent metal cation cofactor.

## Reactions among these elements
1. Dihydroxyacetone phosphate + NADH => Glycerol 3-phosphate + NAD; enzyme: Glycerol-3-phosphate dehydrogenase [NAD(+)], cytoplasmic (GPD1)
2. Anteisotridecanoyl-CoA + Glycerol 3-phosphate => Coenzyme A + LysoPA(a-13:0/0:0); enzyme: Glycerol-3-phosphate acyltransferase
3. LysoPA(a-13:0/0:0) + Anteisoheptadecanoyl-CoA => PA(a-13:0/a-17:0) + Coenzyme A; enzyme: 1-Acyl-sn-glycerol-3-phosphate acyltransferase epsilon
4. Cytidine triphosphate + PA(a-13:0/a-17:0) => Pyrophosphate + CDP-DG(a-13:0/a-17:0); enzyme: Phosphatidate cytidylyltransferase 2
5. CDP-DG(a-13:0/a-17:0) + Glycerol 3-phosphate => PGP(a-13:0/a-17:0) + Cytidine monophosphate; enzyme: CDP-diacylglycerol--glycerol-3-phosphate 3-phosphatidyltransferase, mitochondrial

## Proteins
Glycerol-3-phosphate dehydrogenase [NAD(+)], cytoplasmic (GPD1, Q5EA88); Glycerol-3-phosphate dehydrogenase [NAD(+)], cytoplasmic (GPD1, Q2HJE6); Phosphatidate cytidylyltransferase 2 (CDS2, A0JNC1); CDP-diacylglycerol--glycerol-3-phosphate 3-phosphatidyltransferase, mitochondrial (PGS1, Q2KJ28); Glycerol-3-phosphate acyltransferase; 1-Acyl-sn-glycerol-3-phosphate acyltransferase epsilon; Phosphatidylglycerophosphatase and protein-tyrosine phosphatase 1; Cardiolipin synthase

## Genes in the diagram
GPAM, AGPAT4, PTPMT1, CRLS1

## Metabolites
Anteisoheptadecanoyl-CoA; Anteisotridecanoyl-CoA; CDP-DG(a-13:0/a-17:0); CDP-DG(i-15:0/a-13:0); Coenzyme A; Cytidine monophosphate; Cytidine triphosphate; Dihydroxyacetone phosphate; Glycerol 3-phosphate; Hydrogen Ion; LysoPA(a-13:0/0:0); NAD; NADH; PA(a-13:0/a-17:0); PG(16:0/16:0); PGP(a-13:0/a-17:0); Phosphate; Pyrophosphate; Water

## References
PMID 16305752, PMID 16276094, PMID 19393038